Lysine biosynthesis in Streptomyces violaceusniger Tu 4113
Subsystem of Path2Models BMID000000140277, a genome-scale metabolic model of Streptomyces violaceusniger Tu 4113. It holds 17 reactions and 46 genes.
The model assigns no subsystems; reactions are grouped by the KEGG pathway of their KEGG reaction, so a group may be only a fragment of its pathway. Arrows are two-way because the pipeline did not curate directions.

- ATP + L-aspartate(1-) <-> 4-phosphonato-L-aspartic acid(2-) + ADP in the intracellular. ATP:L-aspartate 4-phosphotransferase (EC 2.7.2.4), encoded by Strvi_9040 or MetaCyc_GHK6_8864_MONOMER.
- H(+) + 4-phosphonato-L-aspartic acid(2-) + NADPH <-> L-aspartate 4-semialdehyde + NADP(+) + phosphate in the intracellular. L-Aspartate-4-semialdehyde:NADP+ oxidoreductase (phosphorylating) (EC 1.2.1.11), encoded by Strvi_7933 or Strvi_9039 or MetaCyc_GHK6_7743_MONOMER or MetaCyc_GHK6_8863_MONOMER.
- H(+) + NADH(2-) + L-aspartate 4-semialdehyde <-> L-homoserine zwitterion + NAD(+) in the intracellular. L-Homoserine:NAD+ oxidoreductase (EC 1.1.1.3), encoded by Strvi_1661.
- H(+) + L-aspartate 4-semialdehyde + NADPH <-> L-homoserine zwitterion + NADP(+) in the intracellular. L-homoserine:NADP+ oxidoreductase (EC 1.1.1.3), encoded by Strvi_1661 or MetaCyc_GHK6_1438_MONOMER.
- H(+) + NADPH + (S)-2,3-dihydrodipicolinate <-> (S)-2,3,4,5-tetrahydrodipicolinate(2-) + NADP(+) in the intracellular. 2,3,4,5-Tetrahydrodipicolinate:NADP+ oxidoreductase (EC 1.3.1.26), encoded by Strvi_2073.
- H(+) + NADH(2-) + (S)-2,3-dihydrodipicolinate <-> (S)-2,3,4,5-tetrahydrodipicolinate(2-) + NAD(+) in the intracellular. 2,3,4,5-Tetrahydrodipicolinate:NAD+ oxidoreductase (EC 1.3.1.26), encoded by Strvi_2073.
- H2O + (S)-2,3,4,5-tetrahydrodipicolinate(2-) + succinyl-CoA(5-) <-> CoA + L-2-succinylamino-6-oxoheptanedioate(3-) in the intracellular. Succinyl-CoA:2,3,4,5-tetrahydropyridine-2,6-dicarboxylate N-succinyltransferase (EC 2.3.1.117), encoded by Strvi_7006.
- L-2-succinylamino-6-oxoheptanedioate(3-) + L-glutamate <-> N-(3-carboxylatopropionyl)-LL-2,6-diaminopimelate(2-) + 2-oxoglutarate in the intracellular. N-Succinyl-L-2,6-diaminoheptanedioate:2-oxoglutarate amino-transferase (EC 2.6.1.17), encoded by Strvi_0490 or MetaCyc_GHK6_1228_MONOMER or MetaCyc_GHK6_2736_MONOMER.
- 2-oxoglutarate + L-2-aminoadipate <-> 2-oxoadipate(2-) + L-glutamate in the intracellular. L-2-aminoadipate:2-oxoglutarate aminotransferase (EC 2.6.1.39), encoded by Strvi_5312.
- succinate(2-) + (2S,6S)-2,6-diaminopimelic acid dizwitterion <-> N-(3-carboxylatopropionyl)-LL-2,6-diaminopimelate(2-) + H2O in the intracellular. N-Succinyl-LL-2,6-diaminoheptanedioate amidohydrolase (EC 3.5.1.18), encoded by Strvi_1457 or MetaCyc_GHK6_1231_MONOMER.
- H(+) + H2O + (S)-2,3,4,5-tetrahydrodipicolinate(2-) <-> (S)-2-amino-6-oxopimelate in the intracellular. R04336 (EC 3.5.99.-), no gene assigned.
- pyruvate + L-aspartate 4-semialdehyde <-> H(+) + H2O + (4S)-4-hydroxy-2,3,4,5-tetrahydro-(2S)-dipicolinate in the intracellular. L-aspartate-4-semialdehyde hydro-lyase [adding pyruvate and cyclizing; (2S,4S)-4-hydroxy-2,3,4,5-tetrahydrodipicolinate-forming] (EC 4.3.3.-, 4.3.3.7), encoded by Strvi_0375 or Strvi_2078 or Strvi_2821 or Strvi_4453 or Strvi_6975 or MetaCyc_GHK6_128_MONOMER or MetaCyc_GHK6_1860_MONOMER or MetaCyc_GHK6_2608_MONOMER or MetaCyc_GHK6_4246_MONOMER or MetaCyc_GHK6_6776_MONOMER.
- H(+) + UDP-N-acetylmuramoyl-L-alanyl-D-glutamyl-6-carboxy-L-lysyl-D-alanyl-D-alanine + ADP + phosphate <-> UDP-N-acetylmuramoyl-L-alanyl-D-gamma-glutamyl-meso-2,6-diaminoheptanedioate(4-) + ATP + D-alanyl-D-alanine in the intracellular. UDP-N-acetylmuramoyl-L-alanyl-D-glutamyl-meso-2,6-diaminoheptanedioate:D-alanyl-D-alanine ligase(ADP-forming) (EC 6.3.2.10, 6.3.2.15), encoded by Strvi_7169 or MetaCyc_GHK6_6971_MONOMER.
- H(+) + UDP-N-acetylmuramoyl-L-alanyl-D-gamma-glutamyl-meso-2,6-diaminoheptanedioate(4-) + ADP + phosphate <-> ATP + meso-2,6-diaminopimelic acid dizwitterion + UDP-N-acetylmuramoyl-L-alanyl-D-glutamate(4-) in the intracellular. UDP-N-acetylmuramoyl-L-alanyl-D-glutamate:(L)-meso-2,6-diaminoheptanedioate gamma-ligase (ADP-forming) (EC 6.3.2.13), encoded by Strvi_4740 or Strvi_7170 or MetaCyc_GHK6_4533_MONOMER or MetaCyc_GHK6_6972_MONOMER.
- (2S,6S)-2,6-diaminopimelic acid dizwitterion <-> meso-2,6-diaminopimelic acid dizwitterion in the intracellular. LL-2,6-Diaminoheptanedioate 2-epimerase (EC 5.1.1.7), encoded by Strvi_2120 or MetaCyc_GHK6_1906_MONOMER.
- H(+) + meso-2,6-diaminopimelic acid dizwitterion <-> CO(2) + L-lysinium(1+) in the intracellular. meso-2,6-diaminoheptanedioate carboxy-lyase (L-lysine-forming) (EC 4.1.1.20), encoded by Strvi_1660 or Strvi_3365 or Strvi_4470 or Strvi_6801 or Strvi_8461 or MetaCyc_GHK6_1437_MONOMER or MetaCyc_GHK6_3159_MONOMER or MetaCyc_GHK6_4263_MONOMER or MetaCyc_GHK6_6599_MONOMER or MetaCyc_GHK6_8281_MONOMER.
- H2O + but-1-ene-1,2,4-tricarboxylate <-> (2R)-homocitrate in the intracellular. 2-Hydroxybutane-1,2,4-tricarboxylate hydro-lyase (EC 4.2.1.114, 4.2.1.36, 4.2.1.79), encoded by Strvi_2272 or Strvi_5925.